A KEGG organism pathway
Organism: Spirosoma sp. SC4-14 (Prokaryotes > Bacteria > Bacteroidota > Spirosoma)
The steps and any description are KEGG's general ones. This genome's genes are matched to them by orthology.
Only part of this genome's gene assignments is listed here.

[Reactions]
- Pyruvate + Thiamin diphosphate => 2-(alpha-Hydroxyethyl)thiamine diphosphate. Pyruvate + Thiamin diphosphate <=> 2-(alpha-Hydroxyethyl)thiamine diphosphate + CO2 (R00014, EC 1.2.4.1). Catalysed by pyruvate dehydrogenase E1 component subunit alpha: pdhA (WBJ53_32080).
- 2-(alpha-Hydroxyethyl)thiamine diphosphate + Enzyme N6-(lipoyl)lysine <=> [Dihydrolipoyllysine-residue acetyltransferase] S-acetyldihydrolipoyllysine + Thiamin diphosphate (R03270, EC 1.2.4.1). Catalysed by pyruvate dehydrogenase E1 component subunit alpha: pdhA.
- [Dihydrolipoyllysine-residue acetyltransferase] S-acetyldihydrolipoyllysine <=> Acetyl-CoA + Enzyme N6-(dihydrolipoyl)lysine. Acetyl-CoA + Enzyme N6-(dihydrolipoyl)lysine <=> CoA + [Dihydrolipoyllysine-residue acetyltransferase] S-acetyldihydrolipoyllysine (R02569, EC 2.3.1.12). Catalysed by pyruvate dehydrogenase E2 component (dihydrolipoyllysine-residue acetyltransferase): WBJ53_21690.
- Enzyme N6-(dihydrolipoyl)lysine <=> Enzyme N6-(lipoyl)lysine. Enzyme N6-(dihydrolipoyl)lysine + NAD+ <=> Enzyme N6-(lipoyl)lysine + NADH + H+ (R07618, EC 1.8.1.4). Catalysed by dihydrolipoyl dehydrogenase: lpdA (WBJ53_02135), lpdA (WBJ53_10440).
- Oxaloacetate <=> (S)-Malate. (S)-Malate + NAD+ <=> Oxaloacetate + NADH + H+ (R00342, EC 1.1.1.37). Catalysed by malate dehydrogenase: mdh (WBJ53_27925).
- Phosphoenolpyruvate => Pyruvate. ATP + Pyruvate <=> ADP + Phosphoenolpyruvate (R00200, EC 2.7.1.40). Catalysed by pyruvate kinase: pyk (WBJ53_05635).
- Acetate <=> Acetyl adenylate. ATP + Acetate <=> Diphosphate + Acetyl adenylate (R00316, EC 6.2.1.1). Catalysed by acetyl-CoA synthetase: acs (WBJ53_21655).
- Acetyl adenylate <=> Acetyl-CoA. Acetyl adenylate + CoA <=> AMP + Acetyl-CoA (R00236, EC 6.2.1.1). Catalysed by acetyl-CoA synthetase: acs.
- Acetyl-CoA => Malonyl-CoA. ATP + Acetyl-CoA + HCO3- <=> ADP + Orthophosphate + Malonyl-CoA (R00742, EC 6.4.1.2). Catalysed by acetyl-CoA carboxylase, biotin carboxylase subunit: accC (WBJ53_01715), accC (WBJ53_21375); acetyl-CoA carboxylase carboxyl transferase subunit beta: accD (WBJ53_28655); acetyl-CoA carboxylase biotin carboxyl carrier protein: accB (WBJ53_01720).
- Phosphoenolpyruvate => Pyruvate. Nucleoside triphosphate + Pyruvate <=> NDP + Phosphoenolpyruvate (R02320, EC 2.7.1.40). Catalysed by pyruvate kinase: pyk.
- (S)-Malate <=> Fumarate. (S)-Malate <=> Fumarate + H2O (R01082, EC 4.2.1.2). Catalysed by fumarate hydratase, class II: fumC (WBJ53_11275).
- Acetaldehyde <=> Acetate. Acetaldehyde + NADP+ + H2O <=> Acetate + NADPH + H+ (R00711, EC 1.2.1.-). Catalysed by aldehyde dehydrogenase: WBJ53_03515.

The pathway described above: Pyruvate metabolism - Spirosoma sp. SC4-14
KEGG pathway spio00620
Class: Metabolism > Carbohydrate metabolism
